Aminobenzoate degradation in Escherichia coli O157 H7 str 1044
Subsystem of AGORA2 Escherichia coli O157 H7 str 1044, a genome-scale metabolic model of Escherichia coli O157 H7 str 1044, version 2.01. It holds 4 reactions and 7 genes.

1. 4 hydroxybenzoate carboxy lyase phenol forming (4HBZCL)
   4-hydroxybenzoate + H+ <-> CO2 + Phenol  (cytosol)
   Genes: ECOA_RS20190

2. 4-Nitrophenyl phosphate phosphohydrolase (4NTPPH2), EC 3.1.3.1, 3.1.3.2, 3.1.3.41
   4-nitrophenyl phosphate(2-) + H2O -> H+ + phosphate + 4-Hydroxynitrobenzene, p-Nitrophenol  (cytosol)
   Genes: (WP_001301493.1 or ECOA_RS08975) or (WP_000985542.1 or WP_000114286.1)

3. ATP:anthranilate N-adenylyltransferase (AAT)
   anthranilate + ATP <-> N-Adenylylanthranilate + Diphosphate  (cytosol)
   Genes: ECOA_RS06040

4. Acylamide aminohydrolase (BZAMAH), EC 3.5.1.4
   Benzamide + H2O -> benzoate + Ammonium  (cytosol)
   Genes: ECOA_RS03985